Lysine biosynthesis in Lactiplantibacillus plantarum WCFS1
Subsystem of Lactobacillus_plantarum_WCFS1_SEED_model (Waschina/gapseqEval), a genome-scale metabolic model of Lactiplantibacillus plantarum WCFS1. It holds 7 reactions and 4 genes.
The model file names no subsystems; reactions are grouped by the subsystem or pathway that their identifiers have in BiGG, VMH, KEGG or MetaCyc, so a group may be only a fragment of its pathway.

1. N6-Acetyl-LL-2,6-diaminoheptanedioate amidohydrolase (rxn01972_c0), EC 3.5.1.47
   H2O + N-acetyl-LL-2,6-diaminopimelate <-> Acetate + LL-2,6-Diaminopimelate  (cytosol_0)
   Genes: fig|220668.9.peg.1914

2. LL-2,6-Diaminoheptanedioate 2-epimerase (rxn01974_c0), EC 5.1.1.7
   LL-2,6-Diaminopimelate <-> meso-2,6-Diaminopimelate  (cytosol_0)
   Genes: fig|220668.9.peg.1847

3. meso 2 6 diaminoheptanedioate carboxy lyase L lysine forming (rxn00313_c0), EC 4.1.1.20
   H+ + meso-2,6-Diaminopimelate <-> CO2 + L-Lysine  (cytosol_0)
   Genes: fig|220668.9.peg.1447

4. UDP N acetylmuramoyl L alanyl D glutamate L meso 2 6 diaminoheptanedioate gamma ligase ADP forming (rxn02011_c0), EC 6.3.2.13
   UDP-N-acetylmuramoyl-L-alanyl-D-glutamate + ATP + meso-2,6-Diaminopimelate -> ADP + H+ + UDP-N-acetylmuramoyl-L-alanyl-D-gamma-glutamyl-meso-2-6-diaminopimelate + Phosphate  (cytosol_0)
   Genes: unknown gene

5. UDP N acetylmuramoyl L alanyl D glutamyl meso 2 6 diaminoheptanedioate D alanyl D alanine ligaseADP forming (rxn03164_c0), EC 6.3.2.10, 6.3.2.15
   Ala-Ala + UDP-N-acetylmuramoyl-L-alanyl-D-gamma-glutamyl-meso-2-6-diaminopimelate + ATP -> H+ + ADP + UDP-N-acetylmuramoyl-L-alanyl-D-glutamyl-6-carboxy-L-lysyl-D-alanyl- D-alanine + Phosphate  (cytosol_0)
   Genes: unknown gene

6. rxn03012 (rxn03012_c0), EC 3.5.99.-
   L-2-Amino-6-oxopimelate -> H2O + H+ + tetrahydrodipicolinate  (cytosol_0)
   Genes: unknown gene

7. Acetyl-CoA:L-2,3,4,5-tetrahydrodipicolinate N2-acetyltransferase (rxn03030_c0), EC 2.3.1.89
   H2O + Acetyl-CoA + tetrahydrodipicolinate <-> CoA + L-2-Acetamido-6-oxopimelate  (cytosol_0)
   Genes: fig|220668.9.peg.1915